Listeria_monocytogenes_SLCC_2540 (opencobra/cobratoolbox): Terpenoid backbone biosynthesis
Organism: Listeria monocytogenes
15 reactions and 12 genes.

- proton + pyruvate + Glyceraldehyde 3-phosphate -> carbon dioxide + 1-deoxy-D-xylulose 5-phosphate in the cytosol. 1-deoxy-D-xylulose 5-phosphate synthase (EC 2.2.1.7), encoded by 879089.6.peg.1416.
- proton + Nicotinamide adenine dinucleotide phosphate - reduced + 1-deoxy-D-xylulose 5-phosphate <-> Nicotinamide adenine dinucleotide phosphate + 2-C-methyl-D-erythritol 4-phosphate in the cytosol. 1-deoxy-D-xylulose reductoisomerase, reversible, encoded by 879089.6.peg.1367.
- proton + CTP + 2-C-methyl-D-erythritol 4-phosphate -> Diphosphate + 4-(cytidine 5-diphospho)-2-C-methyl-D-erythritol in the cytosol. 2-C-methyl-D-erythritol 4-phosphate cytidylyltransferase (EC 2.7.7.60), encoded by 879089.6.peg.243.
- ATP + 4-(cytidine 5-diphospho)-2-C-methyl-D-erythritol -> proton + ADP + 2-phospho-4-(cytidine 5-diphospho)-2-C-methyl-D-erythritol in the cytosol. 4-(cytidine 5-diphospho)-2-C-methyl-D-erythritol kinase (EC 2.7.1.148), encoded by 879089.6.peg.195.
- 2-phospho-4-(cytidine 5-diphospho)-2-C-methyl-D-erythritol -> CMP + 2-C-methyl-D-erythritol 2,4-cyclodiphosphate in the cytosol. 2-C-methyl-D-erythritol 2,4-cyclodiphosphate synthase (EC 4.6.1.12), encoded by 879089.6.peg.244.
- Nicotinamide adenine dinucleotide - reduced + 2-C-methyl-D-erythritol 2,4-cyclodiphosphate -> Water + Nicotinamide adenine dinucleotide + 1-hydroxy-2-methyl-2-(E)-butenyl 4-diphosphate in the cytosol. 2C-methyl-D-erythritol 2,4 cyclodiphosphate dehydratase, encoded by 879089.6.peg.1521.
- proton + Nicotinamide adenine dinucleotide - reduced + 1-hydroxy-2-methyl-2-(E)-butenyl 4-diphosphate -> Water + Nicotinamide adenine dinucleotide + Dimethylallyl diphosphate in the cytosol. 1-hydroxy-2-methyl-2-(E)-butenyl 4-diphosphate reductase (dmpp) (EC 1.17.1.2), encoded by 879089.6.peg.1531.
- proton + Nicotinamide adenine dinucleotide phosphate - reduced + 1-hydroxy-2-methyl-2-(E)-butenyl 4-diphosphate <-> Water + Nicotinamide adenine dinucleotide phosphate + Dimethylallyl diphosphate in the cytosol. 4-hydroxy-3-methylbut-2-enyl diphosphate reductase (NADP), reversible, encoded by 879089.6.peg.1531.
- proton + Nicotinamide adenine dinucleotide - reduced + 1-hydroxy-2-methyl-2-(E)-butenyl 4-diphosphate -> Water + Nicotinamide adenine dinucleotide + Isopentenyl diphosphate in the cytosol. 1-hydroxy-2-methyl-2-(E)-butenyl 4-diphosphate reductase (ipdp) (EC 1.17.1.2), encoded by 879089.6.peg.1531.
- Isopentenyl diphosphate + 2-trans,6-trans,10-trans-geranylgeranyl diphosphate(3-) -> Diphosphate + all-trans-Pentaprenyl diphosphate in the cytosol. geranylgeranyltranstransferase (EC 2.5.1.81), encoded by (879089.6.peg.2683 or 879089.6.peg.2013) or (879089.6.peg.2011 or 879089.6.peg.2684).
- Isopentenyl diphosphate + all-trans-Pentaprenyl diphosphate -> Diphosphate + all-trans-Hexaprenyl diphosphate in the cytosol. trans-pentaprenyltranstransferase (EC 2.5.1.-), encoded by (879089.6.peg.2683 or 879089.6.peg.2013) or (879089.6.peg.2011 or 879089.6.peg.2684).
- Isopentenyl diphosphate + all-trans-Hexaprenyl diphosphate -> Diphosphate + all-trans-Heptaprenyl diphosphate in the cytosol. trans-hexaprenyltranstransferase (EC 2.5.1.-), encoded by (879089.6.peg.2011 or 879089.6.peg.2684) and (879089.6.peg.2683 or 879089.6.peg.2013).
- Isopentenyl diphosphate + all-trans-Heptaprenyl diphosphate -> Diphosphate + all-trans-Octaprenyl diphosphate in the cytosol. all-trans-Heptaprenyltransferase, no gene assigned.
- 7 Isopentenyl diphosphate + trans,trans,cis-Geranylgeranyl diphosphate -> 7 Diphosphate + Undecaprenyl diphosphate in the cytosol. di-trans,poly-cis-Decaprenyl-diphosphate:isopentenyl-diphosphate, encoded by 879089.6.peg.1365.
- proton + Nicotinamide adenine dinucleotide phosphate - reduced + 1-hydroxy-2-methyl-2-(E)-butenyl 4-diphosphate -> Water + Nicotinamide adenine dinucleotide phosphate + Isopentenyl diphosphate in the cytosol. isopentenyl-diphosphateNAD(P)+ oxidoreductase, encoded by 879089.6.peg.1531.

Genes: 879089.6.peg.195, 879089.6.peg.1531, 879089.6.peg.1367, 879089.6.peg.1416, 879089.6.peg.2683, 879089.6.peg.2013, 879089.6.peg.2011, 879089.6.peg.2684, 879089.6.peg.1365, 879089.6.peg.1521, 879089.6.peg.244, 879089.6.peg.243